Cell Envelope Biosynthesis in an organism or community that the file does not name
Subsystem of SRR9222043.asm1 (Gibbons-Lab/2021_microbiome_course_data), a genome-scale metabolic model of an organism or community that the file does not name. It holds 45 reactions and 26 genes.
The model file names no subsystems; reactions are grouped by the subsystem or pathway that their identifiers have in BiGG, VMH, KEGG or MetaCyc, so a group may be only a fragment of its pathway.

1. 3-hydroxyacyl-[acyl-carrier-protein] dehydratase (n-C8:0), EC 2.3.1.-, 2.3.1.85, 2.3.1.86, 4.2.1.58, 4.2.1.59, 4.2.1.61
   (R)-3-Hydroxyoctanoyl-[acyl-carrier protein] -> H2O + Trans-Oct-2-enoyl-[acyl-carrier protein]  (cytosol)
   Genes: k141_118_1 or k141_118_9

2. Enoyl-[acyl-carrier-protein] reductase (NADH) (n-C8:0), EC 2.3.1.-
   H+ + NADH + Trans-Oct-2-enoyl-[acyl-carrier protein] -> NAD+ + Octanoyl-ACP (n-C8:0ACP)  (cytosol)
   Genes: k141_118_13

3. Fatty-acyl-ACP hydrolase, EC 3.1.2.21
   H2O + Octanoyl-ACP (n-C8:0ACP) -> Acyl carrier protein + H+ + Octanoate (n-C8:0)  (cytosol)

4. Acyl-[acyl-carrier-protein] synthetase  (n-C14:1), EC 6.2.1.20
   Acyl carrier protein + ATP + Tetradecenoate (n-C14:1) -> AMP + Diphosphate + Cis-tetradec-7-enoyl-[acyl-carrier protein] (n-C14:1)  (cytosol)
   Genes: k141_116_40

5. Acyl-[acyl-carrier-protein] synthetase  (n-C16:1)
   Acyl carrier protein + ATP + Hexadecenoate (n-C16:1) -> AMP + Cis-hexadec-9-enoyl-[acyl-carrier protein] (n-C16:1) + Diphosphate  (cytosol)
   Genes: k141_116_40

6. Acyl-[acyl-carrier-protein] synthetase  (n-C12:0), EC 6.2.1.
   Acyl carrier protein + ATP + Dodecanoate (n-C12:0) -> AMP + Dodecanoyl-ACP (n-C12:0ACP) + Diphosphate  (cytosol)
   Genes: k141_116_40

7. Acyl-[acyl-carrier-protein] synthetase  (n-C8:0), EC 6.2.1.
   Acyl carrier protein + ATP + Octanoate (n-C8:0) -> AMP + Octanoyl-ACP (n-C8:0ACP) + Diphosphate  (cytosol)
   Genes: k141_116_40

8. Enoyl-[acyl-carrier-protein] reductase (NADPH) (n-C8:0), EC 2.3.1.86
   H+ + NADPH + Trans-Oct-2-enoyl-[acyl-carrier protein] -> NADP+ + Octanoyl-ACP (n-C8:0ACP)  (cytosol)
   Genes: k141_118_13

9. D-alanine-D-alanine ligase (reversible), EC 6.3.2.4
   2 D-Alanine + ATP <-> ADP + D-Alanyl-D-alanine + H+ + Phosphate  (cytosol)
   Genes: k141_55_9

10. UDP-N-acetylmuramoyl-L-alanyl-D-glutamyl-meso-2,6-diaminopimeloyl-D-alanyl-D-alanine synthetase, EC 6.3.2.10
   D-Alanyl-D-alanine + ATP + UDP-N-acetylmuramoyl-L-alanyl-D-gamma-glutamyl-meso-2,6-diaminopimelate -> ADP + H+ + Phosphate + UDP-N-acetylmuramoyl-L-alanyl-D-glutamyl-meso-2,6-diaminopimeloyl-D-alanyl-D-alanine  (cytosol)
   Genes: k141_197_7

11. Phospho-N-acetylmuramoyl-pentapeptide-transferase (meso-2,6-diaminopimelate), EC 2.7.8.13
   Undecaprenyl phosphate + UDP-N-acetylmuramoyl-L-alanyl-D-glutamyl-meso-2,6-diaminopimeloyl-D-alanyl-D-alanine -> Undecaprenyl-diphospho-N-acetylmuramoyl-L-alanyl-D-glutamyl-meso-2,6-diaminopimeloyl-D-alanyl-D-alanine + UMP  (cytosol)
   Genes: k141_116_125

12. UDP-N-acetylglucosamine-N-acetylmuramyl-(pentapeptide)pyrophosphoryl-undecaprenol N-acetylglucosamine transferase, EC 2.4.1.227
   UDP-N-acetyl-D-glucosamine + Undecaprenyl-diphospho-N-acetylmuramoyl-L-alanyl-D-glutamyl-meso-2,6-diaminopimeloyl-D-alanyl-D-alanine -> H+ + Undecaprenyl-diphospho-N-acetylmuramoyl-(N-acetylglucosamine)-L-ala-D-glu-meso-2,6-diaminopimeloyl-D-ala-D-ala + UDP  (cytosol)
   Genes: k141_116_123

13. Ethanolamine ammonia-lyase, EC 4.3.1.7
   Ethanolamine -> Acetaldehyde + Ammonium  (cytosol)

14. Fatty-acid-CoA ligase (dodecanoate transport via vectoral Co-A coupling)
   ATP [cytosol] + CoA [cytosol] + Dodecanoate (n-C12:0) [periplasm] + H+ [periplasm] -> AMP [cytosol] + Dodecanoyl-CoA (n-C12:0CoA) [cytosol] + H+ [cytosol] + Diphosphate [cytosol]
   Genes: k141_25_13

15. Fatty-acid-CoA thioesterase (dodecanoate), EC 3.1.2.2
   Dodecanoyl-CoA (n-C12:0CoA) + H2O -> CoA + Dodecanoate (n-C12:0) + H+  (cytosol)

16. Fatty-acid-CoA ligase (tetradecanoate transport via vectoral Co-A coupling)
   ATP [cytosol] + CoA [cytosol] + H+ [periplasm] + Tetradecanoate (n-C14:0) [periplasm] -> AMP [cytosol] + H+ [cytosol] + Diphosphate [cytosol] + Tetradecanoyl-CoA (n-C14:0CoA) [cytosol]
   Genes: k141_25_13

17. Fatty-acid-CoA thioesterase (tetradecanoate), EC 3.1.2.2
   H2O + Tetradecanoyl-CoA (n-C14:0CoA) -> CoA + H+ + Tetradecanoate (n-C14:0)  (cytosol)

18. Fatty-acid-CoA ligase (tetradecenoate transport via vectoral Co-A coupling)
   ATP [cytosol] + CoA [cytosol] + H+ [periplasm] + Tetradecenoate (n-C14:1) [periplasm] -> AMP [cytosol] + H+ [cytosol] + Diphosphate [cytosol] + Tetradecenoyl-CoA (n-C14:1CoA) [cytosol]
   Genes: k141_25_13

19. Fatty-acid-CoA ligase (hexadecanoate transport via vectoral Co-A coupling)
   ATP [cytosol] + CoA [cytosol] + H+ [periplasm] + Hexadecanoate (n-C16:0) [periplasm] -> AMP [cytosol] + H+ [cytosol] + Palmitoyl-CoA (n-C16:0CoA) [cytosol] + Diphosphate [cytosol]
   Genes: k141_25_13

20. Fatty-acid-CoA thioesterase (hexadecanoate), EC 3.1.2.2, 3.1.2.22
   H2O + Palmitoyl-CoA (n-C16:0CoA) -> CoA + H+ + Hexadecanoate (n-C16:0)  (cytosol)

21. Fatty-acid-CoA ligase (hexadecenoate transport via vectoral Co-A coupling)
   ATP [cytosol] + CoA [cytosol] + H+ [periplasm] + Hexadecenoate (n-C16:1) [periplasm] -> AMP [cytosol] + H+ [cytosol] + Hexadecenoyl-CoA (n-C16:1CoA) [cytosol] + Diphosphate [cytosol]
   Genes: k141_25_13

22. Fatty-acid-CoA thioesterase (hexadecenoate)
   H2O + Hexadecenoyl-CoA (n-C16:1CoA) -> CoA + H+ + Hexadecenoate (n-C16:1)  (cytosol)

23. Fatty-acid-CoA ligase (octadecanoate transport via vectoral Co-A coupling)
   ATP [cytosol] + CoA [cytosol] + H+ [periplasm] + Octadecanoate (n-C18:0) [periplasm] -> AMP [cytosol] + H+ [cytosol] + Diphosphate [cytosol] + Stearoyl-CoA (n-C18:0CoA) [cytosol]
   Genes: k141_25_13

24. Fatty-acid-CoA thioesterase (octadecanoate), EC 3.1.2.2
   H2O + Stearoyl-CoA (n-C18:0CoA) -> CoA + H+ + Octadecanoate (n-C18:0)  (cytosol)

25. Fatty-acid-CoA ligase (octadecenoate transport via vectoral Co-A coupling)
   ATP [cytosol] + CoA [cytosol] + H+ [periplasm] + Octadecenoate (n-C18:1) [periplasm] -> AMP [cytosol] + H+ [cytosol] + Octadecenoyl-CoA (n-C18:1CoA) [cytosol] + Diphosphate [cytosol]
   Genes: k141_25_13

26. Fatty-acid-CoA thioesterase (octadecenoate)
   H2O + Octadecenoyl-CoA (n-C18:1CoA) -> CoA + H+ + Octadecenoate (n-C18:1)  (cytosol)

27. Fatty-acid-CoA ligase (hexanoate transport via vectoral Co-A coupling)
   ATP [cytosol] + CoA [cytosol] + H+ [periplasm] + Hexanoate (n-C6:0) [periplasm] -> AMP [cytosol] + H+ [cytosol] + Hexanoyl-CoA (n-C6:0CoA) [cytosol] + Diphosphate [cytosol]
   Genes: k141_25_13

28. Fatty-acid-CoA ligase (octanoate transport via vectoral Co-A coupling)
   ATP [cytosol] + CoA [cytosol] + H+ [periplasm] + Octanoate (n-C8:0) [periplasm] -> AMP [cytosol] + H+ [cytosol] + Octanoyl-CoA (n-C8:0CoA) [cytosol] + Diphosphate [cytosol]
   Genes: k141_25_13

29. Glucosamine-1-phosphate N-acetyltransferase, EC 2.3.1.157, 2.3.1.4
   Acetyl-CoA + D-Glucosamine 1-phosphate -> N-Acetyl-D-glucosamine 1-phosphate + CoA + H+  (cytosol)
   Genes: k141_128_46 or k141_81_2

30. UDP-N-acetylglucosamine diphosphorylase, EC 2.7.7.23
   N-Acetyl-D-glucosamine 1-phosphate + H+ + UTP -> Diphosphate + UDP-N-acetyl-D-glucosamine  (cytosol)
   Genes: k141_128_46 or k141_81_2

31. UDP-N-acetylglucosamine 1-carboxyvinyltransferase, EC 2.5.1.7
   Phosphoenolpyruvate + UDP-N-acetyl-D-glucosamine -> Phosphate + UDP-N-acetyl-3-O-(1-carboxyvinyl)-D-glucosamine  (cytosol)
   Genes: k141_128_26 or k141_182_27

32. UDP-N-acetylenolpyruvoylglucosamine reductase, EC 1.3.1.98
   H+ + NADPH + UDP-N-acetyl-3-O-(1-carboxyvinyl)-D-glucosamine -> NADP+ + UDP-N-acetylmuramate  (cytosol)
   Genes: k141_175_23

33. UDP-N-acetylmuramoyl-L-alanine synthetase, EC 6.3.2.8
   L-Alanine + ATP + UDP-N-acetylmuramate -> ADP + H+ + Phosphate + UDP-N-acetylmuramoyl-L-alanine  (cytosol)
   Genes: k141_68_29

34. UDP-N-acetylmuramoyl-L-alanyl-D-glutamate synthetase, EC 6.3.2.9
   ATP + D-Glutamate + UDP-N-acetylmuramoyl-L-alanine -> ADP + H+ + Phosphate + UDP-N-acetylmuramoyl-L-alanyl-D-glutamate  (cytosol)
   Genes: k141_116_124

35. UDP-N-acetylmuramoyl-L-alanyl-D-glutamyl-meso-2,6-diaminopimelate synthetase, EC 6.3.2.13
   Meso-2,6-Diaminoheptanedioate + ATP + UDP-N-acetylmuramoyl-L-alanyl-D-glutamate -> ADP + H+ + Phosphate + UDP-N-acetylmuramoyl-L-alanyl-D-gamma-glutamyl-meso-2,6-diaminopimelate  (cytosol)
   Genes: k141_116_126

36. UTP-glucose-1-phosphate uridylyltransferase (irreversible), EC 2.7.7.64, 2.7.7.9
   D-Glucose 1-phosphate + H+ + UTP -> Diphosphate + UDPglucose  (cytosol)
   Genes: k141_194_23

37. Glutamine-fructose-6-phosphate transaminase, EC 2.6.1.16
   D-Fructose 6-phosphate + L-Glutamine -> D-Glucosamine 6-phosphate + L-Glutamate  (cytosol)
   Genes: k141_111_44

38. Phosphoglucosamine mutase, EC 5.4.2.10
   D-Glucosamine 1-phosphate <-> D-Glucosamine 6-phosphate  (cytosol)
   Genes: k141_44_10

39. Glutamate racemase, EC 5.1.1.3
   D-Glutamate <-> L-Glutamate  (cytosol)
   Genes: k141_166_46

40. Mannose-1-phosphate guanylyltransferase (GDP), EC 2.7.7.22
   GDP + H+ + D-Mannose 1-phosphate -> GDP-D-mannose + Phosphate  (cytosol)
   Genes: k141_59_25 or k141_81_3

41. GDP-mannose mannosyl hydrolase
   GDP-D-mannose + H2O -> GDP + H+ + D-Mannose  (cytosol)

42. Myo-inositol 1-phosphatase, EC 3.1.3.25
   H2O + 1D-myo-Inositol 1-phosphate -> Myo-Inositol + Phosphate  (cytosol)
   Genes: k141_116_97

43. Undecaprenyl-diphosphatase
   H2O + Undecaprenyl diphosphate -> H+ + Phosphate + Undecaprenyl phosphate  (cytosol)
   Genes: k141_0_3 or k141_109_2

44. Undecaprenyl-diphosphatase (periplasm)
   H2O + Undecaprenyl diphosphate -> H+ + Phosphate + Undecaprenyl phosphate  (extracellular space)
   Genes: k141_109_2

45. Undecaprenyl phosphate transport (external to cytoplasm)
   Undecaprenyl phosphate [extracellular space] -> Undecaprenyl phosphate [cytosol]

Genes: k141_118_1, k141_118_9, k141_116_40, k141_55_9, k141_118_13, k141_25_13, k141_128_46, k141_81_2, k141_194_23, k141_111_44, k141_166_46, k141_59_25, k141_81_3, k141_116_97, k141_116_125, k141_44_10, k141_116_126, k141_128_26, k141_182_27, k141_116_123, k141_116_124, k141_68_29, k141_175_23, k141_0_3, k141_109_2, k141_197_7